One subsystem of AGORA2 Streptococcus pneumoniae 2080076, a genome-scale metabolic model of Streptococcus pneumoniae 2080076, version 2.01: 8 reactions and 1 gene.

reaction | equation | compartment | EC | gene rule | PMID
a-galactosidase (melibiose) | H2O + Melibiose => D-Galactose + D-glucose | cytosol | 3.2.1.22 | AMCSP16_RS11570 | -
a-galactosidase (stachyose) | H2O + Stachyose <=> D-Galactose + Raffinose | cytosol | 3.2.1.22 | AMCSP16_RS11570 | -
Raffinose galactohydrolase | H2O + Raffinose => D-Galactose + Sucrose | cytosol | 3.2.1.22 | AMCSP16_RS11570 | -
sucrose hydrolyzing enzyme | H2O + Sucrose => D-Fructose + D-glucose | cytosol | 3.2.1.26 | - | -
Inulin degradation by beta-2->1-fructanase | 29 H2O + Chicory inulin => 29 D-Fructose + D-glucose | cytosol | - | - | -
Beta-2-1 fructan degradation, extracellular | 2 H2O + Kestose (2 fru, 1 glc inulin-type fructo-oligosaccharide) => 2 D-Fructose + D-glucose | extracellular space | 3.2.1.65 | - | -
Beta-2-1 fructan degradation, extracellular | 4 H2O + Kestopentaose (4 fru, 1 glc inulin-type fructo-oligosaccharide) => 4 D-Fructose + D-glucose | extracellular space | 3.2.1.65 | - | -
Beta-2-1 fructan degradation, extracellular | 3 H2O + Kestotetraose (3 fru, 1 glc inulin-type fructo-oligosaccharide) => 3 D-Fructose + D-glucose | extracellular space | 3.2.1.65 | - | -

Subsystem: Plant polysaccharide degradation